Glycolysis/gluconeogenesis in Staphylococcus aureus M0280
Subsystem of AGORA2 Staphylococcus aureus M0280, a genome-scale metabolic model of Staphylococcus aureus M0280, version 2.01. It holds 33 reactions and 33 genes.

- H2O + Salicin 6-phosphate -> 2-(Hydroxymethyl)phenol + D-Glucose 6-phosphate in the cytosol. 6-phospho-beta-glucosidase (EC 3.2.1.86), encoded by UGO_RS15210.
- D-Glucose 6-phosphate <-> beta-D-glucose 6-phosphate in the cytosol. alpha-D-Glucose 6-phosphate ketol-isomerase (EC 5.3.1.9), encoded by UGO_RS04600.
- beta-D-glucose 6-phosphate <-> D-Fructose 6-phosphate in the cytosol. beta-D-Glucose 6-phosphate ketol-isomerase (EC 5.3.1.9), encoded by UGO_RS04600.
- ATP + D-Fructose 6-phosphate -> ADP + D-Fructose 1,6-bisphosphate + H+ in the cytosol. Phosphofructokinase (EC 2.7.1.11), encoded by 1158520.3.922_22.peg.
- D-Fructose 1,6-bisphosphate <-> Dihydroxyacetone phosphate + Glyceraldehyde 3-phosphate in the cytosol. Fructose-Bisphosphate Aldolase (EC 4.1.2.13), encoded by 1158520.3.1364_5.peg or 1158520.3.1833_4.peg.
- Dihydroxyacetone phosphate <-> Glyceraldehyde 3-phosphate in the cytosol. Triose-Phosphate Isomerase (EC 5.3.1.1), encoded by 1158520.3.2679_45.peg.
- Glyceraldehyde 3-phosphate + NAD+ + phosphate <-> 3-Phospho-D-glyceroyl phosphate + H+ + NADH in the cytosol. Glyceraldehyde-3-Phosphate Dehydrogenase (EC 1.2.1.12, 1.2.1.59), no gene assigned.
- 3-Phospho-D-glyceroyl phosphate + H2O -> 3-Phospho-D-glycerate + H+ + phosphate in the cytosol. Acylphosphatase (EC 3.6.1.7), encoded by UGO_RS06975.
- 3-Phospho-D-glycerate + ATP <-> 3-Phospho-D-glyceroyl phosphate + ADP in the cytosol. Phosphoglycerate Kinase (EC 2.7.2.3), encoded by 1158520.3.2678_30.peg.
- Glyceraldehyde 3-phosphate + NADP+ + phosphate <-> 3-Phospho-D-glyceroyl phosphate + H+ + NADPH in the cytosol. D-Glyceraldehyde-3-phosphate:NADP+ oxidoreductase(phosphorylating) (EC 1.2.1.13, 1.2.1.59), encoded by 1158520.3.1177_12.peg or 1158520.3.911_15.peg.
- D-Glycerate 2-phosphate <-> 3-Phospho-D-glycerate in the cytosol. Phosphoglycerate Mutase (EC 5.4.2.1, 5.4.2.11, 5.4.2.12), encoded by 1158520.3.1651_33.peg or 1158520.3.2680_34.peg.
- D-Fructose 1,6-bisphosphate + H2O -> D-Fructose 6-phosphate + phosphate in the cytosol. Fructose-Bisphosphatase (EC 3.1.3.11), encoded by 1158520.3.1742_9.peg.
- D-Glucose 6-phosphate <-> D-Fructose 6-phosphate in the cytosol. Glucose-6-Phosphate Isomerase (EC 5.3.1.9), encoded by 1158520.3.82_27.peg.
- D-Glucose 1-phosphate <-> D-Glucose 6-phosphate in the cytosol. Phosphoglucomutase (EC 5.4.2.2, 5.4.2.5, 5.4.2.8), no gene assigned.
- H2O + Salicin 6-phosphate -> 2-(Hydroxymethyl)phenol + beta-D-glucose 6-phosphate in the cytosol. Salicin 6 phosphate glucohydrolase (EC 3.2.1.86), encoded by UGO_RS15210.
- Arbutin 6-phosphate + H2O -> D-Glucose 6-phosphate + Hydroquinone in the cytosol. Arbutin 6-phosphate glucohydrolase (EC 3.2.1.86), encoded by UGO_RS15210.
- Arbutin 6-phosphate + H2O -> beta-D-glucose 6-phosphate + Hydroquinone in the cytosol. Arbutin 6-phosphate glucohydrolase (EC 3.2.1.86), encoded by UGO_RS15210.
- Ethanol + NAD+ <-> Acetaldehyde + H+ + NADH in the cytosol. alcohol dehydrogenase (ethanol) (EC 1.1.1.1, 1.1.1.71), encoded by UGO_RS14630 or UGO_RS16810.
- Acetaldehyde + H2O + NAD+ -> Acetate + 2 H+ + NADH in the cytosol. Aldehyde Dehydrogenase (Acetaldehyde, NAD) (EC 1.2.1.3, 1.2.1.5), encoded by UGO_RS11045 or UGO_RS10140.
- Acetate + ATP + CoA -> Acetyl-CoA + AMP + Diphosphate in the cytosol. Acetyl Coenzyme A Synthetase (EC 6.2.1.1), encoded by UGO_RS08870.
- S-Acetyldihydrolipoamide + CoA <-> Acetyl-CoA + dihydrolipoamide in the cytosol. pyruvate dehydrogenase (dihydrolipoamide) reversible (EC 2.3.1.12), encoded by UGO_RS05245.
- dihydrolipoamide + NAD+ -> H+ + lipoamide + NADH in the cytosol. pyruvate dehydrogenase (dihydrolipoamide dehydrogenase) (EC 1.8.1.4), encoded by UGO_RS07835 or UGO_RS05250 or UGO_RS16755.
- Acetaldehyde + Thiamine diphosphate <-> Hydroxy ethyl Thiamin diphosphate in the cytosol. Thiamin diphosphate carboxylase, encoded by UGO_RS14825.
- D-Glyceraldehyde + H2O + NAD+ -> D-glycerate + 2 H+ + NADH in the cytosol. aldehyde dehydrogenase D glyceraldehyde NAD, encoded by UGO_RS11045 or UGO_RS10140.
- 6-Phospho-beta-D-glucosyl-(1,4)-D-glucose + H2O -> D-Glucose 6-phosphate + D-glucose in the cytosol. 6-phospho-beta-glucosidase (EC 3.2.1.86), encoded by UGO_RS15210.
- beta D-glucose <-> D-glucose in the cytosol. aldose 1-epimerase (glucose), reversible (EC 5.1.3.3), encoded by UGO_RS12105.
- ATP + D-glucose -> ADP + D-Glucose 6-phosphate + H+ in the cytosol. Hexokinase (D-Glucose:ATP) (EC 2.7.1.1, 2.7.1.2), encoded by UGO_RS07975.
- D-Glycerate 2-phosphate <-> H2O + Phosphoenolpyruvate in the cytosol. Enolase (EC 4.2.1.11), encoded by 1158520.3.2681_3.peg.
- ADP + H+ + Phosphoenolpyruvate -> ATP + Pyruvate in the cytosol. Pyruvate Kinase (EC 2.7.1.40), encoded by 1158520.3.921_36.peg.
- L-lactate + NAD+ <-> H+ + NADH + Pyruvate in the cytosol. L-Lactate Dehydrogenase (EC 1.1.1.27), encoded by UGO_RS15085 or UGO_RS13395.
- ATP + D-Fructose 1-phosphate -> ADP + D-Fructose 1,6-bisphosphate + H+ in the cytosol. fructose-1-phosphate kinase (EC 2.7.1.56), encoded by UGO_RS11415 and UGO_RS17270.
- ATP + beta D-glucose -> ADP + beta-D-glucose 6-phosphate + H+ in the cytosol. ATPD-glucose 6-phosphotransferase (EC 2.7.1.1), encoded by UGO_RS07975.
- ATP + D-Tagatose 6-phosphate -> ADP + H+ + D-Tagatose 1,6-biphosphate in the cytosol. Phosphofructokinase (EC 2.7.1.11), encoded by (UGO_RS11415 and UGO_RS17270) or UGO_RS08700.

Genes: UGO_RS15210, UGO_RS08870, UGO_RS06975, UGO_RS14630, UGO_RS16810, UGO_RS11045, UGO_RS10140, 1158520.3.2681_3.peg, 1158520.3.1364_5.peg, 1158520.3.1833_4.peg, 1158520.3.1742_9.peg, UGO_RS11415, UGO_RS17270, UGO_RS04600, UGO_RS12105, 1158520.3.1177_12.peg, 1158520.3.911_15.peg, UGO_RS07975, UGO_RS15085, UGO_RS13395, UGO_RS05245, UGO_RS07835, UGO_RS05250, UGO_RS16755, 1158520.3.922_22.peg, UGO_RS08700, 1158520.3.82_27.peg, 1158520.3.2678_30.peg, 1158520.3.1651_33.peg, 1158520.3.2680_34.peg, 1158520.3.921_36.peg, UGO_RS14825, 1158520.3.2679_45.peg